A KEGG organism pathway
Organism: Asterias amurensis (Northern Pacific seastar) (Eukaryotes > Animals > other Deuterostomes > Echinoderms)
Genes are placed on KEGG's reference pathway by orthology. The organism may not use every step.
Only part of this genome's gene assignments is listed here. (part 6 of 9)

Further reactions
* Glycine + 2-Oxoglutarate <=> Glyoxylate + L-Glutamate. Glycine + H2O + Oxygen <=> Glyoxylate + Ammonia + Hydrogen peroxide (R00366, EC 1.4.3.3). Catalysed by D-amino-acid oxidase: 139952267.
* Glyoxylate <=> (4R)-4-Hydroxy-2-oxoglutarate. (4R)-4-Hydroxy-2-oxoglutarate <=> Pyruvate + Glyoxylate (R00471, EC 4.1.3.16). Catalysed by 4-hydroxy-2-oxoglutarate aldolase: 139940475.
* (4R)-4-Hydroxy-2-oxoglutarate <=> L-erythro-4-Hydroxyglutamate. L-erythro-4-Hydroxyglutamate + 2-Oxoglutarate <=> (4R)-4-Hydroxy-2-oxoglutarate + L-Glutamate (R05052, EC 2.6.1.1). Catalysed by aspartate aminotransferase, cytoplasmic: 139940436; aspartate aminotransferase, mitochondrial: 139934610.
* L-erythro-4-Hydroxyglutamate <=> L-1-Pyrroline-3-hydroxy-5-carboxylate. L-1-Pyrroline-3-hydroxy-5-carboxylate + NAD+ + 2 H2O <=> L-erythro-4-Hydroxyglutamate + NADH + H+ (R04444, EC 1.2.1.88). Catalysed by 1-pyrroline-5-carboxylate dehydrogenase: 139950749.
* L-erythro-4-Hydroxyglutamate <=> L-1-Pyrroline-3-hydroxy-5-carboxylate. L-1-Pyrroline-3-hydroxy-5-carboxylate + NADP+ + 2 H2O <=> L-erythro-4-Hydroxyglutamate + NADPH + H+ (R04445, EC 1.2.1.88). Catalysed by 1-pyrroline-5-carboxylate dehydrogenase: 139950749.
* L-erythro-4-Hydroxyglutamate <=> L-4-Hydroxyglutamate semialdehyde. L-erythro-4-Hydroxyglutamate + NADH + H+ <=> L-4-Hydroxyglutamate semialdehyde + NAD+ + H2O (R05051, EC 1.2.1.88). Catalysed by 1-pyrroline-5-carboxylate dehydrogenase: 139950749.
* L-Serine + Glyoxylate <=> Glycine + Hydroxypyruvate. L-Serine + Pyruvate <=> Hydroxypyruvate + L-Alanine (R00585, EC 2.6.1.51). Catalysed by alanine-glyoxylate transaminase / serine-glyoxylate transaminase / serine-pyruvate transaminase: 139950881.
* Pyridoxine <=> Pyridoxine phosphate. ATP + Pyridoxine <=> ADP + Pyridoxine phosphate (R01909, EC 2.7.1.35). Catalysed by pyridoxine kinase: 139947222.
* Pyridoxine <=> Pyridoxine phosphate. Pyridoxine + Orthophosphate <=> Pyridoxine phosphate + H2O (R01911, EC 3.1.3.74). Catalysed by pyridoxal phosphate phosphatase PHOSPHO2: 139948832.
* Hydroxypyruvate <=> 2-Hydroxy-3-oxopropanoate (R01394, EC 5.3.1.22). Catalysed by hydroxypyruvate isomerase: 139946445.
* Glycine <=> L-2-Amino-3-oxobutanoic acid. Acetyl-CoA + Glycine <=> CoA + L-2-Amino-3-oxobutanoic acid (R00371, EC 2.3.1.29). Catalysed by glycine C-acetyltransferase: 139948686.
* Glycine <=> L-Threonine. L-Threonine <=> Glycine + Acetaldehyde (R00751, EC 4.1.2.48). Catalysed by threonine aldolase: 139943982.
* L-Threonine <=> L-2-Amino-3-oxobutanoic acid. L-Threonine + NAD+ <=> L-2-Amino-3-oxobutanoic acid + NADH + H+ (R01465, EC 1.1.1.103). Catalysed by threonine 3-dehydrogenase: 139952122.
* Acetaldehyde <=> Acetate. Acetaldehyde + NAD+ + H2O <=> Acetate + NADH + H+ (R00710, EC 1.2.1.3). Catalysed by aldehyde dehydrogenase (NAD+): 139941353, 139941585; aldehyde dehydrogenase family 9 member A1: 139948431; aldehyde dehydrogenase family 7 member A1: 139942021.
* Acetaldehyde <=> Acetate. Acetaldehyde + NADP+ + H2O <=> Acetate + NADPH + H+ (R00711, EC 1.2.1.5). Catalysed by aldehyde dehydrogenase (NAD(P)+): 139943262.
* Pyruvate <=> (R)-Lactate. (R)-Lactate + 2 Ferricytochrome c <=> Pyruvate + 2 Ferrocytochrome c + 2 H+ (R00197, EC 1.1.2.4). Catalysed by D-lactate dehydrogenase (cytochrome): 139935283.
* Acetyl phosphate <=> Acetate. Acetyl phosphate + H2O <=> Acetate + Orthophosphate (R00317, EC 3.6.1.7). Catalysed by acylphosphatase: 139933794.
* Pyruvate <=> Acetyl-CoA. Pyruvate + CoA + NAD+ <=> Acetyl-CoA + CO2 + NADH + H+ (R00209, EC 1.2.1.104). Catalysed by pyruvate dehydrogenase E1 component subunit alpha: 139947487; pyruvate dehydrogenase E1 component subunit beta: 139933826; dihydrolipoyl dehydrogenase: 139951567; pyruvate dehydrogenase E2 component (dihydrolipoyllysine-residue acetyltransferase): 139949637.
* Pyruvate <=> (S)-Lactate. (S)-Lactate + NAD+ <=> Pyruvate + NADH + H+ (R00703, EC 1.1.1.27). Catalysed by L-lactate dehydrogenase: 139943874.
* Pyruvate <=> L-Cysteine. L-Cysteine + H2O <=> Hydrogen sulfide + Pyruvate + Ammonia (R00782, EC 4.4.1.1, 4.4.1.13). Catalysed by kynurenine---oxoglutarate transaminase / cysteine-S-conjugate beta-lyase / glutamine---phenylpyruvate transaminase: 139948293; cystathionine gamma-lyase: 139946166.
* L-Cystine <=> Thiocysteine. L-Cystine + H2O <=> Pyruvate + Ammonia + Thiocysteine (R02408, EC 4.4.1.1, 4.4.1.13). Catalysed by kynurenine---oxoglutarate transaminase / cysteine-S-conjugate beta-lyase / glutamine---phenylpyruvate transaminase: 139948293; cystathionine gamma-lyase: 139946166.
* L-Cysteate <=> 3-Sulfopyruvate. L-Cysteate + 2-Oxoglutarate <=> 3-Sulfopyruvate + L-Glutamate (R02433, EC 2.6.1.1). Catalysed by aspartate aminotransferase, cytoplasmic: 139940436; aspartate aminotransferase, mitochondrial: 139934610.
* D-Cysteine <=> Pyruvate. D-Cysteine + H2O <=> Hydrogen sulfide + Ammonia + Pyruvate (R01874, EC 4.4.1.15). Catalysed by D-cysteine desulfhydrase: 139944981.
* 3-Sulfinylpyruvate <=> 3-Sulfino-L-alanine. 3-Sulfino-L-alanine + 2-Oxoglutarate <=> 3-Sulfinylpyruvate + L-Glutamate (R02619, EC 2.6.1.1). Catalysed by aspartate aminotransferase, cytoplasmic: 139940436; aspartate aminotransferase, mitochondrial: 139934610.
* 3-Sulfino-L-alanine <=> L-Cysteine. L-Cysteine + Oxygen <=> 3-Sulfino-L-alanine (R00893, EC 1.13.11.20). Catalysed by cysteine dioxygenase: 139937282.
* L-Cysteine + [Enzyme]-cysteine <=> [Enzyme]-S-sulfanylcysteine. [Enzyme]-cysteine + L-Cysteine <=> [Enzyme]-S-sulfanylcysteine + L-Alanine (R07460, EC 2.8.1.7). Catalysed by cysteine desulfurase: 139934415.
* 3-Sulfino-L-alanine <=> Hypotaurine. 3-Sulfino-L-alanine <=> Hypotaurine + CO2 (R02466, EC 4.1.1.15). Catalysed by glutamate decarboxylase: 139937035.
* Taurine <=> L-Cysteate. L-Cysteate <=> Taurine + CO2 (R01682, EC 4.1.1.15). Catalysed by glutamate decarboxylase: 139937035.
* Mercaptopyruvate <=> L-Cysteine. L-Cysteine + 2-Oxoglutarate <=> Mercaptopyruvate + Glutamate (R00896, EC 2.6.1.1). Catalysed by aspartate aminotransferase, cytoplasmic: 139940436; aspartate aminotransferase, mitochondrial: 139934610.
* Phosphoenolpyruvate <=> Pyruvate. Nucleoside triphosphate + Pyruvate <=> NDP + Phosphoenolpyruvate (R02320, EC 2.7.1.40). Catalysed by pyruvate kinase: 139937763.
* 2-Oxoglutarate <=> Succinyl-CoA. 2-Oxoglutarate + CoA + NAD+ <=> Succinyl-CoA + CO2 + NADH + H+ (R08549, EC 1.2.1.105). Catalysed by 2-oxoglutarate dehydrogenase E1 component: 139953272; dihydrolipoyl dehydrogenase: 139951567; 2-oxoglutarate dehydrogenase E2 component (dihydrolipoamide succinyltransferase): 139937857.
* D-Glutamate <=> D-Glutamine. D-Glutamine + H2O <=> D-Glutamate + Ammonia (R01579, EC 3.5.1.2). Catalysed by glutaminase: 139949543.
* trans,trans-Farnesyl diphosphate <=> Squalene. 2 trans,trans-Farnesyl diphosphate + NADPH + H+ <=> Squalene + 2 Diphosphate + NADP+ (R06223, EC 2.5.1.21). Catalysed by farnesyl-diphosphate farnesyltransferase: 139949954.
* Lanosterol <=> 4,4-Dimethyl-5alpha-cholesta-8,14,24-trien-3beta-ol. Lanosterol + 6 Reduced ferredoxin + 6 H+ + 3 Oxygen <=> 4,4-Dimethyl-5alpha-cholesta-8,14,24-trien-3beta-ol + Formate + 6 Oxidized ferredoxin + 4 H2O (R12323, EC 1.14.15.36). Catalysed by sterol 14alpha-demethylase: 139949039.
* Zymosterol <=> 5alpha-Cholesta-7,24-dien-3beta-ol (R04804, EC 5.3.3.5). Catalysed by cholestenol Delta-isomerase: 139933892, 139954340.
* Desmosterol <=> Cholesterol. Cholesterol + NADP+ <=> Desmosterol + H+ + NADPH (R01457, EC 1.3.1.72). Catalysed by Delta24-sterol reductase: 139945958.
* 7-Dehydrodesmosterol <=> 7-Dehydrocholesterol. 7-Dehydrodesmosterol + NADPH + H+ <=> 7-Dehydrocholesterol + NADP+ (R07507, EC 1.3.1.72). Catalysed by Delta24-sterol reductase: 139945958.
* Lathosterol <=> 5alpha-Cholesta-7,24-dien-3beta-ol. Lathosterol + NADP+ <=> 5alpha-Cholesta-7,24-dien-3beta-ol + NADPH + H+ (R05703, EC 1.3.1.72). Catalysed by Delta24-sterol reductase: 139945958.
* 2-Methylpropanoyl-CoA <=> 2-Methylprop-2-enoyl-CoA. 2-Methylpropanoyl-CoA + Acceptor <=> 2-Methylprop-2-enoyl-CoA + Reduced acceptor (R02661, EC 1.3.8.1, 1.3.8.5, 1.3.8.7, 1.3.99.-). Catalysed by butyryl-CoA dehydrogenase: 139938410; acyl-CoA dehydrogenase: 139948321; short-chain 2-methylacyl-CoA dehydrogenase: 139940754; isobutyryl-CoA dehydrogenase: 139939656.
* 2-Methylprop-2-enoyl-CoA <=> (S)-3-Hydroxyisobutyryl-CoA. 2-Methylprop-2-enoyl-CoA + H2O <=> (S)-3-Hydroxyisobutyryl-CoA (R04224, EC 4.2.1.17). Catalysed by enoyl-CoA hydratase: 139944228; enoyl-CoA hydratase / 3-hydroxyacyl-CoA dehydrogenase / 3,2-trans-enoyl-CoA isomerase: 139949278; enoyl-CoA hydratase / long-chain 3-hydroxyacyl-CoA dehydrogenase: 139952214.
* (S)-3-Hydroxyisobutyryl-CoA <=> (S)-3-Hydroxyisobutyrate. (S)-3-Hydroxyisobutyryl-CoA + H2O <=> CoA + (S)-3-Hydroxyisobutyrate (R05064, EC 3.1.2.4). Catalysed by 3-hydroxyisobutyryl-CoA hydrolase: 139936985.
* (S)-3-Hydroxyisobutyrate <=> (S)-Methylmalonate semialdehyde. (S)-3-Hydroxyisobutyrate + NAD+ <=> (S)-Methylmalonate semialdehyde + NADH + H+ (R05066, EC 1.1.1.31). Catalysed by 3-hydroxyisobutyrate dehydrogenase: 139937637.
* (S)-Methylmalonate semialdehyde <=> Propanoyl-CoA. (S)-Methylmalonate semialdehyde + CoA + NAD+ <=> Propanoyl-CoA + CO2 + NADH + H+ (R00935, EC 1.2.1.27). Catalysed by malonate-semialdehyde dehydrogenase (acetylating) / methylmalonate-semialdehyde dehydrogenase: 139946647.
* (S)-Methylmalonate semialdehyde <=> Methylmalonate. (S)-Methylmalonate semialdehyde + NAD+ + H2O <=> Methylmalonate + NADH + H+ (R03869, EC 1.2.1.3). Catalysed by aldehyde dehydrogenase (NAD+): 139941353, 139941585; aldehyde dehydrogenase family 9 member A1: 139948431; aldehyde dehydrogenase family 7 member A1: 139942021.
* (S)-Methylmalonate semialdehyde <=> L-3-Aminoisobutanoate. L-3-Aminoisobutanoate + 2-Oxoglutarate <=> (S)-Methylmalonate semialdehyde + L-Glutamate (R04188, EC 2.6.1.22). Catalysed by 4-aminobutyrate aminotransferase / (S)-3-amino-2-methylpropionate transaminase: 139944452.
* 2-Methylpropanoyl-CoA <=> [Dihydrolipoyllysine-residue (2-methylpropanoyl)transferase] S-(2-methylpropanoyl)dihydrolipoyllysine. 2-Methylpropanoyl-CoA + Enzyme N6-(dihydrolipoyl)lysine <=> CoA + [Dihydrolipoyllysine-residue (2-methylpropanoyl)transferase] S-(2-methylpropanoyl)dihydrolipoyllysine (R02662, EC 2.3.1.168). Catalysed by 2-oxoisovalerate dehydrogenase E2 component (dihydrolipoyl transacylase): 139946348.
* (9Z,12Z,15Z)-Octadecatrienoic acid <=> Phosphatidylcholine. Phosphatidylcholine + H2O <=> 1-Acyl-sn-glycero-3-phosphocholine + (9Z,12Z,15Z)-Octadecatrienoic acid (R07859, EC 3.1.1.4). Catalysed by secretory phospholipase A2: 139939377; phospholipase B1, membrane-associated: 139940970; calcium-independent phospholipase A2: 139943663.
* Phosphatidylcholine <=> Phosphatidate. Phosphatidylcholine + H2O <=> Phosphatidate + Choline (R01310, EC 3.1.4.4). Catalysed by phospholipase D1/2: 139939965; phospholipase D3/4: 139954354.
* Phosphatidylcholine <=> Phosphatidylserine. Phosphatidylcholine + L-Serine <=> Phosphatidylserine + Choline (R07377). Catalysed by phosphatidylserine synthase 1: 139949989.
* Phenylacetic acid <=> Phenylacetaldehyde. Phenylacetaldehyde + NAD+ + H2O <=> Phenylacetic acid + NADH + H+ (R02536, EC 1.2.1.5). Catalysed by aldehyde dehydrogenase (NAD(P)+): 139943262.
* Phenylacetic acid <=> Phenylacetaldehyde. Phenylacetaldehyde + NADP+ + H2O <=> Phenylacetic acid + NADPH + H+ (R02537, EC 1.2.1.5). Catalysed by aldehyde dehydrogenase (NAD(P)+): 139943262.
* 3-Fumarylpyruvate <=> Fumarate + Pyruvate. 3-Fumarylpyruvate + H2O <=> Fumarate + Pyruvate (R01085, EC 3.7.1.5). Catalysed by acylpyruvate hydrolase: 139940607, 139952302.
* L-Phenylalanine <=> Phenethylamine. L-Phenylalanine <=> Phenethylamine + CO2 (R00699, EC 4.1.1.28). Catalysed by aromatic-L-amino-acid/L-tryptophan decarboxylase: 139938911.
* L-Tyrosine + 3,4-Dihydroxy-L-phenylalanine <=> Dopaquinone. 3,4-Dihydroxy-L-phenylalanine + L-Tyrosine + Oxygen <=> Dopaquinone + 3,4-Dihydroxy-L-phenylalanine + H2O (R02078, EC 1.14.18.1). Catalysed by tyrosinase: 139936450.
* 4-Hydroxyphenylacetaldehyde <=> 4-Hydroxyphenylacetate. 4-Hydroxyphenylacetaldehyde + NAD+ + H2O <=> 4-Hydroxyphenylacetate + NADH + H+ (R02695, EC 1.2.1.5). Catalysed by aldehyde dehydrogenase (NAD(P)+): 139943262.
* 4-Hydroxyphenylacetaldehyde <=> 4-Hydroxyphenylacetate. 4-Hydroxyphenylacetaldehyde + NADP+ + H2O <=> 4-Hydroxyphenylacetate + NADPH + H+ (R02697, EC 1.2.1.5). Catalysed by aldehyde dehydrogenase (NAD(P)+): 139943262.
* Mandelonitrile <=> Prunasin. Prunasin + H2O <=> Mandelonitrile + D-Glucose (R02558, EC 3.2.1.21). Catalysed by beta-glucosidase: 139942017.
* Prunasin <=> Amygdalin. Prunasin + D-Glucose <=> Amygdalin + H2O (R02985, EC 3.2.1.21). Catalysed by beta-glucosidase: 139942017.
* Quercetin <=> Isoquercitrin. Isoquercitrin + H2O <=> Quercetin + beta-D-Glucose (R13065, EC 3.2.1.21). Catalysed by beta-glucosidase: 139942017.
* 4-Coumaryl alcohol <=> p-Hydroxyphenyl lignin (R04007, EC 1.11.1.7). Catalysed by peroxiredoxin 6: 139948028.
* Coniferyl alcohol <=> Guaiacyl lignin (R02596, EC 1.11.1.7). Catalysed by peroxiredoxin 6: 139948028.
* Sinapyl alcohol <=> Syringyl lignin (R03919, EC 1.11.1.7). Catalysed by peroxiredoxin 6: 139948028.
* 2,3-Bisphospho-D-glycerate <=> 2-Phospho-D-glycerate. 2,3-Bisphospho-D-glycerate + H2O <=> 2-Phospho-D-glycerate + Orthophosphate (R09532, EC 3.1.3.80). Catalysed by multiple inositol-polyphosphate phosphatase / 2,3-bisphosphoglycerate 3-phosphatase: 139952979, 139953008.
* D-Ribulose 5-phosphate <=> D-Ribulose. ATP + D-Ribulose <=> ADP + D-Ribulose 5-phosphate (R01526, EC 2.7.1.47). Catalysed by D-ribulokinase: 139946132.
* GTP <=> GMP. GTP + H2O <=> GMP + Diphosphate (R00426, EC 3.6.1.9). Catalysed by ectonucleotide pyrophosphatase/phosphodiesterase family member 1/3: 139952066, 139952067.
* GMP <=> GDP. GDP + H2O <=> GMP + Orthophosphate (R00328, EC 3.6.1.6). Catalysed by ectonucleoside triphosphate diphosphohydrolase 5/6: 139944366; soluble calcium-activated nucleotidase 1: 139943869; ectonucleoside triphosphate diphosphohydrolase 4: 139941248.
* Guanosine 3',5'-bis(diphosphate) <=> GDP. Guanosine 3',5'-bis(diphosphate) + H2O <=> GDP + Diphosphate (R00336, EC 3.1.7.2). Catalysed by guanosine-3',5'-bis(diphosphate) 3'-pyrophosphohydrolase: 139937480.
* GDP <=> GTP. GTP + Pyruvate <=> GDP + Phosphoenolpyruvate (R00430, EC 2.7.1.40). Catalysed by pyruvate kinase: 139937763.
* GTP <=> 3',5'-Cyclic GMP. GTP <=> 3',5'-Cyclic GMP + Diphosphate (R00434, EC 4.6.1.1, 4.6.1.2). Catalysed by guanylate cyclase, other: 139944320; adenylate cyclase 2: 139934589; adenylate cyclase 3: 139949900; adenylate cyclase 5: 139949297; adenylate cyclase 9: 139935670; guanylate cyclase soluble subunit alpha: 139936012; guanylate cyclase soluble subunit beta: 139951847; guanylate cyclase 2F: 139944791; atrial natriuretic peptide receptor 1: 139937324, 139937327, 139937412, 139945136; atrial natriuretic peptide receptor 2: 139946004.
* 3',5'-Cyclic GMP <=> GMP. 3',5'-Cyclic GMP + H2O <=> GMP (R01234, EC 3.1.4.17, 3.1.4.35). Catalysed by calcium/calmodulin-dependent 3',5'-cyclic nucleotide phosphodiesterase: 139939756; retinal rod rhodopsin-sensitive cGMP 3',5'-cyclic phosphodiesterase subunit delta: 139950330; high affinity cGMP-specific 3',5'-cyclic phosphodiesterase 9: 139950325; cGMP-specific 3',5'-cyclic phosphodiesterase, invertebrate: 139941150; cGMP-inhibited 3',5'-cyclic phosphodiesterase A: 139939746.
* Guanine <=> GMP. GMP + Diphosphate <=> Guanine + 5-Phospho-alpha-D-ribose 1-diphosphate (R01229, EC 2.4.2.8). Catalysed by hypoxanthine phosphoribosyltransferase: 139948902.
* Xanthine <=> Xanthosine 5'-phosphate. Xanthosine 5'-phosphate + Diphosphate <=> Xanthine + 5-Phospho-alpha-D-ribose 1-diphosphate (R02142, EC 2.4.2.8). Catalysed by hypoxanthine phosphoribosyltransferase: 139948902.
* Xanthosine 5'-phosphate <=> Xanthosine. Xanthosine 5'-phosphate + H2O <=> Xanthosine + Orthophosphate (R02719, EC 3.1.3.5). Catalysed by 5'-nucleotidase: 139934745.
* Xanthosine <=> Xanthine. Xanthosine + Orthophosphate <=> Xanthine + alpha-D-Ribose 1-phosphate (R02297, EC 2.4.2.1). Catalysed by purine-nucleoside phosphorylase: 139941834.
* 1,7-Dimethylxanthine <=> 1,7-Dimethyluric acid. 1,7-Dimethylxanthine + Oxygen + H2O <=> 1,7-Dimethyluric acid + Hydrogen peroxide (R07977, EC 1.17.3.2). Catalysed by xanthine dehydrogenase/oxidase: 139934842, 139946208.
* dGTP <=> dGMP. dGTP + H2O <=> dGMP + Diphosphate (R01855, EC 3.6.1.-). Catalysed by XTP/dITP diphosphohydrolase: 139947853.
* Deoxyguanosine <=> dGMP. ATP + Deoxyguanosine <=> ADP + dGMP (R01967, EC 2.7.1.145). Catalysed by deoxynucleoside kinase: 139934361.
* Deoxyguanosine <=> dGMP. dGMP + H2O <=> Deoxyguanosine + Orthophosphate (R01968, EC 3.1.3.5, 3.1.3.89). Catalysed by 5'-nucleotidase: 139934745; 5'-deoxynucleotidase: 139950002.
* Deoxyguanosine <=> Guanine. Deoxyguanosine + Orthophosphate <=> Guanine + 2-Deoxy-D-ribose 1-phosphate (R01969, EC 2.4.2.1). Catalysed by purine-nucleoside phosphorylase: 139941834.
* Tetrahydrofolate <=> 10-Formyltetrahydrofolate. 10-Formyltetrahydrofolate + NADP+ + H2O <=> Tetrahydrofolate + CO2 + NADPH + H+ (R00941, EC 1.5.1.6). Catalysed by formyltetrahydrofolate dehydrogenase: 139933865.
* 5,10-Methylenetetrahydrofolate <=> 5-Methyltetrahydrofolate. 5-Methyltetrahydrofolate + NADP+ <=> 5,10-Methylenetetrahydrofolate + NADPH + H+ (R01224, EC 1.5.1.53). Catalysed by methylenetetrahydrofolate reductase (NADPH): 139950428.
* Tetrahydrofolate <=> Folinic acid. Folinic acid + L-Glutamate <=> Tetrahydrofolate + N-Formyl-L-glutamate (R03189, EC 2.1.2.5). Catalysed by glutamate formiminotransferase / formiminotetrahydrofolate cyclodeaminase: 139948729.
* Folinic acid <=> 5,10-Methenyltetrahydrofolate. ATP + Folinic acid + H+ <=> ADP + Orthophosphate + 5,10-Methenyltetrahydrofolate (R02301, EC 6.3.3.2). Catalysed by 5-formyltetrahydrofolate cyclo-ligase: 139941986.
* 5,10-Methenyltetrahydrofolate <=> 5-Formiminotetrahydrofolate. 5-Formiminotetrahydrofolate + H+ <=> 5,10-Methenyltetrahydrofolate + Ammonia (R02302, EC 4.3.1.4). Catalysed by glutamate formiminotransferase / formiminotetrahydrofolate cyclodeaminase: 139948729.
* Tetrahydrofolate <=> 10-Formyltetrahydrofolate. L-Methionyl-tRNA + 10-Formyltetrahydrofolate <=> Tetrahydrofolate + N-Formylmethionyl-tRNA (R03940, EC 2.1.2.9). Catalysed by methionyl-tRNA formyltransferase: 139937013.
* Tetrahydrofolate <=> 5,10-Methenyltetrahydrofolate. 5'-Phosphoribosylglycinamide + 5,10-Methenyltetrahydrofolate + H2O <=> 5'-Phosphoribosyl-N-formylglycinamide + Tetrahydrofolate (R04326, EC 2.1.2.2). Catalysed by phosphoribosylamine--glycine ligase / phosphoribosylglycinamide formyltransferase / phosphoribosylformylglycinamidine cyclo-ligase: 139946942.
* Methanethiol <=> Hydrogen sulfide. Methanethiol + Oxygen + H2O <=> Hydrogen sulfide + Formaldehyde + Hydrogen peroxide (R01851, EC 1.8.3.4). Catalysed by methanethiol oxidase: 139937070.
* AMP <=> Adenosine. ATP + Adenosine <=> ADP + AMP (R00185, EC 2.7.1.20). Catalysed by adenosine kinase: 139953184.
* Adenosine <=> Adenine. Adenosine + Orthophosphate <=> Adenine + alpha-D-Ribose 1-phosphate (R01561, EC 2.4.2.1). Catalysed by purine-nucleoside phosphorylase: 139941834.
* AMP <=> Adenine. AMP + Diphosphate <=> Adenine + 5-Phospho-alpha-D-ribose 1-diphosphate (R00190, EC 2.4.2.7). Catalysed by adenine phosphoribosyltransferase: 139934354.
* P1,P4-Bis(5'-adenosyl)tetraphosphate <=> ATP. P1,P4-Bis(5'-adenosyl)tetraphosphate + H2O <=> ATP + AMP (R00184, EC 3.6.1.17). Catalysed by bis(5'-nucleosidyl)-tetraphosphatase: 139941533.
* ATP <=> AMP. ATP + H2O <=> AMP + Diphosphate (R00087, EC 3.6.1.9). Catalysed by ectonucleotide pyrophosphatase/phosphodiesterase family member 1/3: 139952066, 139952067.
* ATP <=> 3',5'-Cyclic AMP. ATP <=> 3',5'-Cyclic AMP + Diphosphate (R00089, EC 4.6.1.1). Catalysed by adenylate cyclase 2: 139934589; adenylate cyclase 3: 139949900; adenylate cyclase 5: 139949297; adenylate cyclase 9: 139935670.
* 3',5'-Cyclic AMP <=> AMP. 3',5'-Cyclic AMP + H2O <=> AMP (R00191, EC 3.1.4.17, 3.1.4.53). Catalysed by cAMP-specific phosphodiesterase 4: 139945725; calcium/calmodulin-dependent 3',5'-cyclic nucleotide phosphodiesterase: 139939756; high affinity cAMP-specific 3',5'-cyclic phosphodiesterase 7: 139952490; high affinity cAMP-specific and IBMX-insensitive 3',5'-cyclic phosphodiesterase 8: 139941977; cGMP-inhibited 3',5'-cyclic phosphodiesterase A: 139939746.
* dATP <=> dADP. dATP + Pyruvate <=> dADP + Phosphoenolpyruvate (R01138, EC 2.7.1.40). Catalysed by pyruvate kinase: 139937763.
* dADP <=> dAMP. ATP + dAMP <=> ADP + dADP (R01547, EC 2.7.4.3). Catalysed by adenylate kinase: 139941454; adenylate/nucleoside-diphosphate kinase: 139946827.
* dAMP <=> Deoxyadenosine. dAMP + H2O <=> Deoxyadenosine + Orthophosphate (R02088, EC 3.1.3.5, 3.1.3.89). Catalysed by 5'-nucleotidase: 139934745; 5'-deoxynucleotidase: 139950002.
* Deoxyadenosine <=> Deoxyinosine. Deoxyadenosine + H2O <=> Deoxyinosine + Ammonia (R02556, EC 3.5.4.4). Catalysed by adenosine deaminase: 139935169; adenosine deaminase CECR1: 139953977.
* Deoxyadenosine <=> Adenine. Deoxyadenosine + Orthophosphate <=> Adenine + 2-Deoxy-D-ribose 1-phosphate (R02557, EC 2.4.2.1). Catalysed by purine-nucleoside phosphorylase: 139941834.
* dAMP <=> Deoxyadenosine. ATP + Deoxyadenosine <=> ADP + dAMP (R02089, EC 2.7.1.145). Catalysed by deoxynucleoside kinase: 139934361.
* Sulfite <=> Sulfate. Sulfite + Oxygen + H2O <=> Sulfate + Hydrogen peroxide (R00533, EC 1.8.3.1). Catalysed by sulfite oxidase: 139942945.
* Hydrogen sulfide <=> S-Sulfanylglutathione. Hydrogen sulfide + Glutathione + Quinone <=> S-Sulfanylglutathione + Hydroquinone (R11929, EC 1.8.5.8). Catalysed by eukaryotic sulfide quinone oxidoreductase: 139936963.
* Cob(I)yrinate a,c diamide <=> Adenosyl cobyrinate a,c diamide. Cob(I)yrinate a,c diamide + ATP <=> Adenosyl cobyrinate a,c diamide + Triphosphate (R05220, EC 2.5.1.17). Catalysed by cob(I)alamin adenosyltransferase: 139938844.
* 1-(5'-Phosphoribosyl)-5-amino-4-imidazolecarboxamide <=> 5-Amino-4-imidazolecarboxyamide. 1-(5'-Phosphoribosyl)-5-amino-4-imidazolecarboxamide + Diphosphate <=> 5-Amino-4-imidazolecarboxyamide + 5-Phospho-alpha-D-ribose 1-diphosphate (R04378, EC 2.4.2.7). Catalysed by adenine phosphoribosyltransferase: 139934354.
* Hypoxanthine <=> Deoxyinosine. Deoxyinosine + Orthophosphate <=> Hypoxanthine + 2-Deoxy-D-ribose 1-phosphate (R02748, EC 2.4.2.1). Catalysed by purine-nucleoside phosphorylase: 139941834.
* IMP <=> Hypoxanthine. IMP + Diphosphate <=> Hypoxanthine + 5-Phospho-alpha-D-ribose 1-diphosphate (R01132, EC 2.4.2.8). Catalysed by hypoxanthine phosphoribosyltransferase: 139948902.
* IMP <=> GMP. IMP + Ammonia + NADP+ <=> GMP + NADPH + H+ (R01134, EC 1.7.1.7). Catalysed by GMP reductase: 139934375.
* Dimethylallyl diphosphate <=> tRNA containing 6-isopentenyladenosine. Dimethylallyl diphosphate + tRNA adenine <=> Diphosphate + tRNA containing 6-isopentenyladenosine (R01122, EC 2.5.1.75). Catalysed by tRNA dimethylallyltransferase: 139952482.
* 3-Methyl-2-oxobutanoic acid <=> [Dihydrolipoyllysine-residue (2-methylpropanoyl)transferase] S-(2-methylpropanoyl)dihydrolipoyllysine. 3-Methyl-2-oxobutanoic acid + Enzyme N6-(lipoyl)lysine <=> [Dihydrolipoyllysine-residue (2-methylpropanoyl)transferase] S-(2-methylpropanoyl)dihydrolipoyllysine + CO2 (R01701, EC 1.2.4.4). Catalysed by 2-oxoisovalerate dehydrogenase E1 component subunit alpha: 139945965; 2-oxoisovalerate dehydrogenase E1 component subunit beta: 139947064.
* 2-Oxobutanoate <=> 2-(alpha-Hydroxypropyl)thiamine diphosphate. 2-Oxobutanoate + Thiamin diphosphate <=> 2-(alpha-Hydroxypropyl)thiamine diphosphate + CO2 (R10996, EC 1.2.4.4). Catalysed by 2-oxoisovalerate dehydrogenase E1 component subunit alpha: 139945965; 2-oxoisovalerate dehydrogenase E1 component subunit beta: 139947064.
* 2-(alpha-Hydroxypropyl)thiamine diphosphate <=> Enzyme N6-(S-propyldihydrolipoyl)lysine. 2-(alpha-Hydroxypropyl)thiamine diphosphate + Enzyme N6-(lipoyl)lysine <=> Enzyme N6-(S-propyldihydrolipoyl)lysine + Thiamin diphosphate (R10997, EC 1.2.4.4). Catalysed by 2-oxoisovalerate dehydrogenase E1 component subunit alpha: 139945965; 2-oxoisovalerate dehydrogenase E1 component subunit beta: 139947064.
* (S)-3-Methyl-2-oxopentanoic acid <=> [Dihydrolipoyllysine-residue (2-methylpropanoyl)transferase] S-(2-methylbutanoyl)dihydrolipoyllysine. (S)-3-Methyl-2-oxopentanoic acid + Enzyme N6-(lipoyl)lysine <=> [Dihydrolipoyllysine-residue (2-methylpropanoyl)transferase] S-(2-methylbutanoyl)dihydrolipoyllysine + CO2 (R04225, EC 1.2.4.4). Catalysed by 2-oxoisovalerate dehydrogenase E1 component subunit alpha: 139945965; 2-oxoisovalerate dehydrogenase E1 component subunit beta: 139947064.
* (S)-2-Methylbutanoyl-CoA <=> [Dihydrolipoyllysine-residue (2-methylpropanoyl)transferase] S-(2-methylbutanoyl)dihydrolipoyllysine. (S)-2-Methylbutanoyl-CoA + Enzyme N6-(dihydrolipoyl)lysine <=> CoA + [Dihydrolipoyllysine-residue (2-methylpropanoyl)transferase] S-(2-methylbutanoyl)dihydrolipoyllysine (R03174, EC 2.3.1.168). Catalysed by 2-oxoisovalerate dehydrogenase E2 component (dihydrolipoyl transacylase): 139946348.
* alpha-D-Glucose <=> D-Fructose (R00878, EC 5.3.1.5). Catalysed by xylose isomerase: 139952059.
* D-Fructose <=> D-Fructose 6-phosphate. ATP + D-Fructose <=> ADP + D-Fructose 6-phosphate (R00760, EC 2.7.1.1). Catalysed by hexokinase: 139940305.
* D-Fructose 1-phosphate <=> Glycerone phosphate. D-Fructose 1-phosphate <=> Glycerone phosphate + D-Glyceraldehyde (R02568, EC 4.1.2.13). Catalysed by fructose-bisphosphate aldolase, class I: 139938068.
* alpha-D-Glucose <=> beta-D-Glucose (R01602, EC 5.1.3.3). Catalysed by aldose 1-epimerase: 139934655.
* beta-D-Glucose <=> beta-D-Glucose 6-phosphate. ATP + beta-D-Glucose <=> ADP + beta-D-Glucose 6-phosphate (R01600, EC 2.7.1.1). Catalysed by hexokinase: 139940305.
* alpha-D-Glucose <=> Dextrin. Dextrin + H2O <=> D-Glucose + Dextrin (R01791, EC 3.2.1.10). Catalysed by sucrase-isomaltase: 139945295.
* alpha-D-Glucose 6-phosphate <=> alpha-D-Glucose. alpha-D-Glucose 6-phosphate + H2O <=> alpha-D-Glucose + Orthophosphate (R01788, EC 3.1.3.9). Catalysed by glucose-6-phosphatase: 139937545.
* (Man)1 (Ser/Thr)1 <=> (GlcNAc)1 (Man)1 (Ser/Thr)1. UDP-N-acetyl-D-glucosamine + G13027 <=> UDP + G13026 (R07619, EC 2.4.1.-). Catalysed by beta-1,2-N-acetylglucosaminyltransferase: 139945768.
* CTP <=> CMP. CTP + H2O <=> CMP + Diphosphate (R00515, EC 3.6.1.9). Catalysed by ectonucleotide pyrophosphatase/phosphodiesterase family member 1/3: 139952066, 139952067.
* CMP <=> Cytidine. CMP + H2O <=> Cytidine + Orthophosphate (R00511, EC 3.1.3.5). Catalysed by 5'-nucleotidase: 139934745.
* Cytidine <=> Uridine. Cytidine + H2O <=> Uridine + Ammonia (R01878, EC 3.5.4.5). Catalysed by cytidine deaminase: 139950789.
* Malonate <=> Malonyl-CoA. ATP + Malonate + CoA <=> AMP + Diphosphate + Malonyl-CoA (R12300, EC 6.2.1.76, 6.2.1.-). Catalysed by malonyl-CoA/methylmalonyl-CoA synthetase: 139934636.
* Uracil <=> Pseudouridine 5'-phosphate. Uracil + D-Ribose 5-phosphate <=> Pseudouridine 5'-phosphate + H2O (R01055, EC 4.2.1.70). Catalysed by pseudouridylate synthase / pseudouridine kinase: 139950004.
* CMP <=> Cytidine. ATP + Cytidine <=> ADP + CMP (R00513, EC 2.7.1.48). Catalysed by uridine kinase: 139948048, 139952057.
* CMP <=> Cytidine. UTP + Cytidine <=> UDP + CMP (R00516). Catalysed by uridine kinase: 139948048, 139952057.
* CMP <=> Cytidine. GTP + Cytidine <=> GDP + CMP (R00517, EC 2.7.1.48). Catalysed by uridine kinase: 139948048, 139952057.
* CMP <=> Cytidine. dATP + Cytidine <=> dADP + CMP (R01548). Catalysed by uridine kinase: 139948048, 139952057.
* CMP <=> Cytidine. dGTP + Cytidine <=> dGDP + CMP (R02091). Catalysed by uridine kinase: 139948048, 139952057.
* CMP <=> Cytidine. dCTP + Cytidine <=> dCDP + CMP (R02371). Catalysed by uridine kinase: 139948048, 139952057.
* CMP <=> Cytidine. dUTP + Cytidine <=> dUDP + CMP (R02372). Catalysed by uridine kinase: 139948048, 139952057.
* CDP <=> CMP. ATP + CMP <=> ADP + CDP (R00512, EC 2.7.4.14). Catalysed by UMP-CMP kinase: 139946148.
* dUDP <=> dUMP. ATP + dUMP <=> ADP + dUDP (R02098, EC 2.7.4.9). Catalysed by dTMP kinase: 139944867.
* dUMP <=> dCMP. dCMP + H2O <=> dUMP + Ammonia (R01663, EC 3.5.4.12). Catalysed by dCMP deaminase: 139936176.
* D-Proline <=> 1-Pyrroline-2-carboxylate. D-Proline + Oxygen <=> 1-Pyrroline-2-carboxylate + Hydrogen peroxide (R02894, EC 1.4.3.3). Catalysed by D-amino-acid oxidase: 139952267.
* (S)-2,3,4,5-Tetrahydropyridine-2-carboxylate <=> L-Pipecolate. L-Pipecolate + Oxygen <=> (S)-2,3,4,5-Tetrahydropyridine-2-carboxylate + Hydrogen peroxide (R02204, EC 1.5.3.7). Catalysed by sarcosine oxidase / L-pipecolate oxidase: 139939205.
* L-Serine <=> Dehydroalanine. L-Serine <=> Dehydroalanine + H2O (R00590, EC 4.3.1.17). Catalysed by L-serine/L-threonine ammonia-lyase: 139939073.
* L-Serine <=> L-Cysteine. L-Serine + Hydrogen sulfide <=> L-Cysteine + H2O (R00891, EC 4.2.1.22). Catalysed by cystathionine beta-synthase: 139951307, 139951311.
* Chitobiose <=> N-Acetyl-D-glucosamine. Chitobiose + H2O <=> 2 N-Acetyl-D-glucosamine (R00022, EC 3.2.1.52). Catalysed by hexosaminidase: 139942037.
* Uroporphyrinogen I <=> Coproporphyrinogen I. Uroporphyrinogen I <=> Coproporphyrinogen I + 4 CO2 (R04972, EC 4.1.1.37). Catalysed by uroporphyrinogen decarboxylase: 139946233.
* Heme <=> Cytochrome c. Cytochrome c <=> Apocytochrome c + Heme (R02480, EC 4.4.1.17). Catalysed by cytochrome c heme-lyase: 139946070.
* Heme <=> Heme O. Heme + H2O + trans,trans-Farnesyl diphosphate <=> Heme O + Diphosphate (R07411, EC 2.5.1.141). Catalysed by heme o synthase: 139944426.
* Heme O <=> Heme A. Heme O + H2O + 2 Acceptor <=> Heme A + 2 Reduced acceptor (R07412, EC 1.17.99.9). Catalysed by heme a synthase: 139940894.
* L-Proline <=> Hydroxyproline. L-Proline + 2-Oxoglutarate + Oxygen <=> Hydroxyproline + Succinate + CO2 (R01252, EC 1.14.11.2). Catalysed by prolyl 4-hydroxylase: 139952790.
* Hydroxyproline <=> L-1-Pyrroline-3-hydroxy-5-carboxylate. Hydroxyproline + Quinone <=> L-1-Pyrroline-3-hydroxy-5-carboxylate + Hydroquinone (R03295, EC 1.5.5.3). Catalysed by hydroxyproline dehydrogenase: 139938842.
* alpha-D-Ribose 1-phosphate <=> D-Ribose 5-phosphate (R01057, EC 5.4.2.2, 5.4.2.7). Catalysed by phosphoglucomutase: 139945854; phosphoglucomutase / phosphopentomutase: 139935647.
* UMP <=> UTP. UTP + H2O <=> UMP + Diphosphate (R00662, EC 3.6.1.9). Catalysed by ectonucleotide pyrophosphatase/phosphodiesterase family member 1/3: 139952066, 139952067.
* UMP <=> Uridine. UMP + H2O <=> Uridine + Orthophosphate (R00963, EC 3.1.3.5). Catalysed by 5'-nucleotidase: 139934745.
* UMP <=> Uridine. UTP + Uridine <=> UDP + UMP (R00967). Catalysed by uridine kinase: 139948048, 139952057.
* UMP <=> Uridine. GTP + Uridine <=> GDP + UMP (R00968, EC 2.7.1.48). Catalysed by uridine kinase: 139948048, 139952057.
* UMP <=> Uridine. ITP + Uridine <=> IDP + UMP (R00970). Catalysed by uridine kinase: 139948048, 139952057.

This pathway is Metabolic pathways - Asterias amurensis (Northern Pacific seastar).
KEGG pathway aamu01100
